# Biosynthesis of various plant secondary metabolites - Methanosarcina siciliae T4/M
KEGG pathway msw00999
Organism: Methanosarcina siciliae T4/M (Prokaryotes > Archaea > Methanobacteriota > Methanosarcina)
Genes are placed on KEGG's reference pathway by orthology. The organism may not use every step.
Class: Metabolism > Biosynthesis of other secondary metabolites

[Reactions]
L-Methionine => S-Adenosyl-L-methionine. Orthophosphate + Diphosphate + S-Adenosyl-L-methionine <=> ATP + L-Methionine + H2O (R00177, EC 2.5.1.6). Catalysed by S-adenosylmethionine synthetase: MSSIT_0179, MSSIT_0853.
3-Dehydroshikimate => 3,5-Dehydroshikimate. 3-Dehydroshikimate + NADP+ <=> 3,5-Dehydroshikimate + NADPH + H+ (R12885, EC 1.1.1.25). Catalysed by shikimate dehydrogenase: MSSIT_0052.
